Valine, leucine, and isoleucine metabolism in Escherichia coli (genome 562.58133)
Subsystem of BiGGr 562_58133, a genome-scale metabolic model of Escherichia coli (genome 562.58133). It holds 16 reactions and 16 genes.
The model file names no subsystems; reactions are grouped by the subsystem or pathway that their identifiers have in BiGG, VMH, KEGG or MetaCyc, so a group may be only a fragment of its pathway.

reaction | equation | compartment | EC | gene rule | PMID
3-isopropylmalate dehydrogenase | (2R,3S)-3-isopropylmalate(2-) + NAD(1-) -> (2S)-2-isopropyl-3-oxosuccinate(2-) + hydron + NADH(2-) | cytosol | 1.1.1.85 | ODIAKINP_04074 or ODIAKINP_02277 | -
2-Oxo-4-methyl-3-carboxypentanoate decarboxylation | (2S)-2-isopropyl-3-oxosuccinate(2-) + hydron -> 4-methyl-2-oxopentanoate + CO2 | cytosol | 1.1.1.85 | none (spontaneous) | -
leucine transaminase (irreversible) | 4-methyl-2-oxopentanoate + L-glutamate(1-) -> 2-oxoglutarate(2-) + L-leucine zwitterion | cytosol | 2.6.1.42, 2.6.1.6, 2.6.1.67 | ODIAKINP_04918 or ODIAKINP_04300 | -
isoleucine transaminase | 2-oxoglutarate(2-) + L-isoleucine zwitterion <-> (S)-3-methyl-2-oxovalerate + L-glutamate(1-) | cytosol | 2.6.1.42 | ODIAKINP_04918 | -
valine transaminase | 2-oxoglutarate(2-) + L-valine zwitterion <-> 3-methyl-2-oxobutanoate + L-glutamate(1-) | cytosol | 2.6.1.42, 2.6.1.6 | ODIAKINP_04918 | -
2-isopropylmalate synthase | 3-methyl-2-oxobutanoate + acetyl-CoA(4-) + H2O -> (2S)-2-isopropylmalate(2-) + coenzyme A(4-) + hydron | cytosol | 2.3.3.13 | ODIAKINP_04073 | -
2-isopropylmalate hydratase | 2-isopropylmaleate(2-) + H2O <-> (2S)-2-isopropylmalate(2-) | cytosol | 4.2.1.33 | ODIAKINP_04076 and ODIAKINP_04075 | -
2-aceto-2-hydroxybutanoate synthase | 2-oxobutanoate + hydron + pyruvate -> (S)-2-acetyl-2-hydroxybutanoate + CO2 | cytosol | 2.2.1.6 | (ODIAKINP_00031 and ODIAKINP_00030) or (ODIAKINP_04071 and ODIAKINP_04070) | -
ketol-acid reductoisomerase (2-Acetolactate) | (S)-2-acetyl-2-hydroxybutanoate + hydron + NADPH(4-) <-> (2R,3R)-2,3-dihydroxy-3-methylpentanoate + NADP(3-) | cytosol | 1.1.1.86 | ODIAKINP_04914 | -
Dihydroxy-acid dehydratase (2,3-dihydroxy-3-methylpentanoate) | (2R,3R)-2,3-dihydroxy-3-methylpentanoate -> (S)-3-methyl-2-oxovalerate + H2O | cytosol | 4.2.1.9 | ODIAKINP_04917 | -
ketol-acid reductoisomerase (2,3-dihydroxy-3-methylbutanoate) | (R)-2,3-dihydroxy-3-methylbutanoate + NADP(3-) <-> (2S)-2-hydroxy-2-methyl-3-oxobutanoate + hydron + NADPH(4-) | cytosol | 1.1.1.383, 1.1.1.86 | ODIAKINP_04914 | -
acetolactate synthase | hydron + 2 pyruvate -> (2S)-2-hydroxy-2-methyl-3-oxobutanoate + CO2 | cytosol | 2.2.1.6 | (ODIAKINP_04071 and ODIAKINP_04070) or (ODIAKINP_00031 and ODIAKINP_00030) | -
Valine-pyruvate aminotransferase | 3-methyl-2-oxobutanoate + L-alanine <-> pyruvate + L-valine zwitterion | cytosol | 2.6.1.66 | ODIAKINP_00212 | -
dihydroxy-acid dehydratase (2,3-dihydroxy-3-methylbutanoate) | (R)-2,3-dihydroxy-3-methylbutanoate -> 3-methyl-2-oxobutanoate + H2O | cytosol | 4.2.1.9 | ODIAKINP_04917 | -
3-isopropylmalate dehydratase | (2R,3S)-3-isopropylmalate(2-) <-> 2-isopropylmaleate(2-) + H2O | cytosol | 4.2.1.33 | ODIAKINP_04076 and ODIAKINP_04075 | -
L-threonine deaminase | L-threonine zwitterion -> 2-oxobutanoate + ammonium | cytosol | 4.3.1.19 | ODIAKINP_04916 or ODIAKINP_00669 | -

Genes: ODIAKINP_04918, ODIAKINP_04076, ODIAKINP_04075, ODIAKINP_00031, ODIAKINP_00030, ODIAKINP_04071, ODIAKINP_04070, ODIAKINP_04917, ODIAKINP_04300, ODIAKINP_04074, ODIAKINP_02277, ODIAKINP_04914, ODIAKINP_04073, ODIAKINP_04916, ODIAKINP_00669, ODIAKINP_00212